# Biosynthesis of cofactors - Acinetobacter ursingii (part 2 of 2)
KEGG pathway aug01240
Organism: Acinetobacter ursingii (Prokaryotes > Bacteria > other Gammaproteobacteria > Acinetobacter)
Genes are placed on KEGG's reference pathway by orthology. The organism may not use every step.
Only part of this genome's gene assignments is listed here.

Ubiquinone biosynthesis, prokaryotes, chorismate (+ polyprenyl-PP) => ubiquinol (module M00117, partly present)
7. 2-Methoxy-6-all-trans-polyprenyl-1,4-benzoquinol => 5-Methoxy-2-methyl-3-(all-trans-polyprenyl)benzene-1,4-diol. S-Adenosyl-L-methionine + 2-Methoxy-6-all-trans-polyprenyl-1,4-benzoquinol <=> S-Adenosyl-L-homocysteine + 5-Methoxy-2-methyl-3-(all-trans-polyprenyl)benzene-1,4-diol (R09737, EC 2.1.1.201). Catalysed by demethylmenaquinone methyltransferase / 2-methoxy-6-polyprenyl-1,4-benzoquinol methylase: URS_1433.
8. 5-Methoxy-2-methyl-3-(all-trans-polyprenyl)benzene-1,4-diol => 3-Demethylubiquinol. 5-Methoxy-2-methyl-3-(all-trans-polyprenyl)benzene-1,4-diol + Reduced acceptor + Oxygen <=> 3-Demethylubiquinol + Acceptor + H2O (R12067, EC 1.14.99.60). Catalysed by 3-demethoxyubiquinol 3-hydroxylase: URS_2918.
9. 3-Demethylubiquinol => Ubiquinol. S-Adenosyl-L-methionine + 3-Demethylubiquinol <=> S-Adenosyl-L-homocysteine + Ubiquinol (R12657, EC 2.1.1.64). Catalysed by 2-polyprenyl-6-hydroxyphenyl methylase / 3-demethylubiquinone-9 3-methyltransferase: URS_1173.

Cobalamin biosynthesis, cobyrinate a,c-diamide => cobalamin (module M00122, partly present)
1. Cob(II)yrinate a,c diamide => Adenosyl cobyrinate a,c diamide. 2 ATP + 2 Cob(II)yrinate a,c diamide + [Reduced NADPH---hemoprotein reductase] <=> 2 Triphosphate + 2 Adenosyl cobyrinate a,c diamide + [Oxidized NADPH---hemoprotein reductase] (R12184, EC 2.5.1.17). Catalysed by cob(I)alamin adenosyltransferase: URS_1593.
2. Adenosyl cobyrinate a,c diamide => Adenosyl cobyrinate hexaamide. Adenosyl cobyrinate a,c diamide + 4 L-Glutamine + 4 ATP + 4 H2O <=> Adenosyl cobyrinate hexaamide + 4 L-Glutamate + 4 Orthophosphate + 4 ADP (R05225, EC 6.3.5.10). Catalysed by adenosylcobyric acid synthase: URS_1943.
3. Adenosyl cobyrinate hexaamide => Adenosyl cobinamide. Reaction R07302.
4. Adenosyl cobinamide => Adenosyl cobinamide phosphate. Adenosyl cobinamide + ATP <=> Adenosyl cobinamide phosphate + ADP (R05221, EC 2.7.1.156). Catalysed by adenosylcobinamide kinase / adenosylcobinamide-phosphate guanylyltransferase: URS_2701. Alternatively: Adenosyl cobinamide + GTP <=> Adenosyl cobinamide phosphate + GDP (R06558, EC 2.7.1.156). Catalysed by adenosylcobinamide kinase / adenosylcobinamide-phosphate guanylyltransferase: URS_2701.
5. Adenosyl cobinamide phosphate => Adenosine-GDP-cobinamide. Adenosyl cobinamide phosphate + GTP <=> Adenosine-GDP-cobinamide + Diphosphate (R05222, EC 2.7.7.62). Catalysed by adenosylcobinamide kinase / adenosylcobinamide-phosphate guanylyltransferase: URS_2701.
6. New starting compound: Dimethylbenzimidazole => N1-(5-Phospho-alpha-D-ribosyl)-5,6-dimethylbenzimidazole. Nicotinate D-ribonucleotide + Dimethylbenzimidazole <=> Nicotinate + N1-(5-Phospho-alpha-D-ribosyl)-5,6-dimethylbenzimidazole + H+ (R04148, EC 2.4.2.21). Catalysed by nicotinate-nucleotide--dimethylbenzimidazole phosphoribosyltransferase: URS_2702.
7. N1-(5-Phospho-alpha-D-ribosyl)-5,6-dimethylbenzimidazole => alpha-Ribazole. N1-(5-Phospho-alpha-D-ribosyl)-5,6-dimethylbenzimidazole + H2O <=> alpha-Ribazole + Orthophosphate (R04594, EC 3.1.3.73). Catalysed by alpha-ribazole phosphatase: URS_2703.
8. Adenosine-GDP-cobinamide + alpha-Ribazole => Cobamide coenzyme. Cobamide coenzyme + GMP <=> Adenosine-GDP-cobinamide + alpha-Ribazole (R05223, EC 2.7.8.26). Catalysed by adenosylcobinamide-GDP ribazoletransferase: URS_2704.

De novo pyrimidine biosynthesis, glutamine (+ PRPP) => UMP (module M00051, partly present)
1. L-Glutamine => Carbamoyl phosphate. 2 ATP + L-Glutamine + HCO3- + H2O <=> 2 ADP + Orthophosphate + L-Glutamate + Carbamoyl phosphate (R00575, EC 6.3.5.5). Catalysed by carbamoyl-phosphate synthase large subunit: URS_2128; carbamoyl-phosphate synthase small subunit: URS_2129.
2. Carbamoyl phosphate => N-Carbamoyl-L-aspartate. Carbamoyl phosphate + L-Aspartate <=> Orthophosphate + N-Carbamoyl-L-aspartate (R01397, EC 2.1.3.2). Catalysed by aspartate carbamoyltransferase catalytic subunit: URS_2354.
3. N-Carbamoyl-L-aspartate => (S)-Dihydroorotate. (S)-Dihydroorotate + H2O <=> N-Carbamoyl-L-aspartate (R01993, EC 3.5.2.3). Catalysed by dihydroorotase: URS_2355, URS_3190.
4. (S)-Dihydroorotate => Orotate. (S)-Dihydroorotate + Quinone <=> Orotate + Hydroquinone (R01868, EC 1.3.5.2). Catalysed by dihydroorotate dehydrogenase: URS_2996.
5. Orotate + 5-Phospho-alpha-D-ribose 1-diphosphate => Orotidine 5'-phosphate. Orotidine 5'-phosphate + Diphosphate <=> Orotate + 5-Phospho-alpha-D-ribose 1-diphosphate (R01870, EC 2.4.2.10). Catalysed by orotate phosphoribosyltransferase: URS_0964.
6. Orotidine 5'-phosphate => UMP. Orotidine 5'-phosphate <=> UMP + CO2 (R00965, EC 4.1.1.23). Catalysed by orotidine-5'-phosphate decarboxylase: URS_2483.

NAD biosynthesis, aspartate => quinolinate => NAD (module M00115, partly present)
1. L-Aspartate => Iminoaspartate. L-Aspartate + Oxygen <=> Iminoaspartate + Hydrogen peroxide (R00481, EC 1.4.3.16). Catalysed by L-aspartate oxidase: URS_2281. Alternatively: L-Aspartate + NAD+ <=> Iminoaspartate + NADH + H+ (R07410, EC 1.4.1.21). Catalysed by aspartate dehydrogenase: URS_1868. Alternatively: L-Aspartate + NADP+ <=> Iminoaspartate + NADPH + H+ (R07407, EC 1.4.1.21). Catalysed by aspartate dehydrogenase: URS_1868.
2. Iminoaspartate => Quinolinate. Quinolinate + 2 H2O + Orthophosphate <=> Iminoaspartate + Glycerone phosphate (R04292, EC 2.5.1.72). Catalysed by quinolinate synthase: URS_1612.
3. Quinolinate => Nicotinate D-ribonucleotide. Nicotinate D-ribonucleotide + Diphosphate + CO2 <=> Quinolinate + 5-Phospho-alpha-D-ribose 1-diphosphate (R03348, EC 2.4.2.19). Catalysed by nicotinate-nucleotide pyrophosphorylase (carboxylating): URS_1182.
4. Nicotinate D-ribonucleotide => Deamino-NAD+. Reaction R03005.
5. Deamino-NAD+ => NAD+. ATP + Deamino-NAD+ + L-Glutamine + H2O <=> AMP + Diphosphate + NAD+ + L-Glutamate (R00257, EC 6.3.5.1). Catalysed by NAD+ synthase (glutamine-hydrolysing): URS_2072.

Pyridoxal phosphate biosynthesis, erythrose-4P => pyridoxal-P (module M00124, partly present)
1. D-Erythrose 4-phosphate <=> 4-Phospho-D-erythronate. Reaction R01825.
2. 4-Phospho-D-erythronate <=> 2-Oxo-3-hydroxy-4-phosphobutanoate. 4-Phospho-D-erythronate + NAD+ <=> 2-Oxo-3-hydroxy-4-phosphobutanoate + NADH + H+ (R04210, EC 1.1.1.290). Catalysed by erythronate-4-phosphate dehydrogenase: URS_0059.
3. 2-Oxo-3-hydroxy-4-phosphobutanoate <=> O-Phospho-4-hydroxy-L-threonine. O-Phospho-4-hydroxy-L-threonine + 2-Oxoglutarate <=> 2-Oxo-3-hydroxy-4-phosphobutanoate + L-Glutamate (R05085, EC 2.6.1.52). Catalysed by phosphoserine aminotransferase: URS_1999.
4. O-Phospho-4-hydroxy-L-threonine => 2-Amino-3-oxo-4-phosphonooxybutyrate. O-Phospho-4-hydroxy-L-threonine + NAD+ <=> 2-Amino-3-oxo-4-phosphonooxybutyrate + NADH + H+ (R05681, EC 1.1.1.262). Catalysed by 4-hydroxythreonine-4-phosphate dehydrogenase: URS_0504.
5. 2-Amino-3-oxo-4-phosphonooxybutyrate => 3-Amino-2-oxopropyl phosphate. 2-Amino-3-oxo-4-phosphonooxybutyrate <=> 3-Amino-2-oxopropyl phosphate + CO2 (R07406, EC 1.1.1.262). Catalysed by 4-hydroxythreonine-4-phosphate dehydrogenase: URS_0504.
6. 3-Amino-2-oxopropyl phosphate => Pyridoxine phosphate. 3-Amino-2-oxopropyl phosphate + 1-Deoxy-D-xylulose 5-phosphate <=> Pyridoxine phosphate + Orthophosphate + 2 H2O (R05838, EC 2.6.99.2). Catalysed by pyridoxine 5-phosphate synthase: URS_2292.
7. Pyridoxine phosphate => Pyridoxal phosphate. Pyridoxine phosphate + Oxygen <=> Hydrogen peroxide + Pyridoxal phosphate (R00278, EC 1.4.3.5). Catalysed by pyridoxamine 5'-phosphate oxidase: URS_0942.

Thiamine biosynthesis, prokaryotes, AIR (+ DXP/glycine) => TMP/TPP (module M00895, partly present)
1. Sulfur-carrier protein => Adenylyl-[sulfur-carrier protein]. Reaction R07459.
2. Adenylyl-[sulfur-carrier protein] => Thiocarboxy-[sulfur-carrier protein]. Reaction R07461.
3. New starting compound: Glycine => Iminoglycine. Glycine + Oxygen <=> Iminoglycine + Hydrogen peroxide (R07463, EC 1.4.3.19). Catalysed by glycine oxidase: URS_1756.
4. 1-Deoxy-D-xylulose 5-phosphate + Iminoglycine + Thiocarboxy-[sulfur-carrier protein] => 2-[(2R,5Z)-2-Carboxy-4-methylthiazol-5(2H)-ylidene]ethyl phosphate. 1-Deoxy-D-xylulose 5-phosphate + Iminoglycine + Thiocarboxy-[sulfur-carrier protein] <=> 2-[(2R,5Z)-2-Carboxy-4-methylthiazol-5(2H)-ylidene]ethyl phosphate + Sulfur-carrier protein + 2 H2O (R10247, EC 2.8.1.10). Catalysed by thiazole synthase: URS_3010.
5. 2-[(2R,5Z)-2-Carboxy-4-methylthiazol-5(2H)-ylidene]ethyl phosphate => 2-(2-Carboxy-4-methylthiazol-5-yl)ethyl phosphate. Reaction R09977.
6. New starting compound: Aminoimidazole ribotide => 4-Amino-2-methyl-5-(phosphooxymethyl)pyrimidine. Aminoimidazole ribotide + S-Adenosyl-L-methionine <=> 4-Amino-2-methyl-5-(phosphooxymethyl)pyrimidine + 5'-Deoxyadenosine + L-Methionine + Formate + CO (R03472, EC 4.1.99.17). Catalysed by phosphomethylpyrimidine synthase: URS_0742.
7. 4-Amino-2-methyl-5-(phosphooxymethyl)pyrimidine => 4-Amino-5-hydroxymethyl-2-methylpyrimidine diphosphate. ATP + 4-Amino-2-methyl-5-(phosphooxymethyl)pyrimidine <=> ADP + 4-Amino-5-hydroxymethyl-2-methylpyrimidine diphosphate (R04509, EC 2.7.4.7). Catalysed by hydroxymethylpyrimidine/phosphomethylpyrimidine kinase: URS_1707.
8. 4-Amino-5-hydroxymethyl-2-methylpyrimidine diphosphate + 2-(2-Carboxy-4-methylthiazol-5-yl)ethyl phosphate => Thiamin monophosphate. 4-Amino-5-hydroxymethyl-2-methylpyrimidine diphosphate + 2-(2-Carboxy-4-methylthiazol-5-yl)ethyl phosphate <=> Thiamin monophosphate + Diphosphate + CO2 (R10712, EC 2.5.1.3). Catalysed by thiamine-phosphate pyrophosphorylase: URS_3062.
9. Thiamin monophosphate => Thiamin diphosphate. ATP + Thiamin monophosphate <=> ADP + Thiamin diphosphate (R00617, EC 2.7.4.16). Catalysed by thiamine-monophosphate kinase: URS_1017.

Pantothenate biosynthesis, valine/L-aspartate => pantothenate (module M00119, partly present)
1. L-Valine <=> 3-Methyl-2-oxobutanoic acid. L-Valine + 2-Oxoglutarate <=> 3-Methyl-2-oxobutanoic acid + L-Glutamate (R01214, EC 2.6.1.42). Catalysed by branched-chain amino acid aminotransferase: URS_0308.
2. 3-Methyl-2-oxobutanoic acid => 2-Dehydropantoate. 5,10-Methylenetetrahydrofolate + 3-Methyl-2-oxobutanoic acid + H2O <=> Tetrahydrofolate + 2-Dehydropantoate (R01226, EC 2.1.2.11). Catalysed by 3-methyl-2-oxobutanoate hydroxymethyltransferase: URS_0276.
3. 2-Dehydropantoate => (R)-Pantoate. Reaction R02472.
4. New starting compound: L-Aspartate => beta-Alanine. L-Aspartate <=> beta-Alanine + CO2 (R00489, EC 4.1.1.11). Catalysed by aspartate 1-decarboxylase: URS_1920.
5. (R)-Pantoate + beta-Alanine => Pantothenate. ATP + (R)-Pantoate + beta-Alanine <=> AMP + Diphosphate + Pantothenate (R02473, EC 6.3.2.1). Catalysed by pantoate--beta-alanine ligase: URS_0275.

C1-unit interconversion, prokaryotes (module M00140, partly present)
1. Tetrahydrofolate => 5,10-Methylenetetrahydrofolate. 5,10-Methylenetetrahydrofolate + Glycine + H2O <=> Tetrahydrofolate + L-Serine (R00945, EC 2.1.2.1). Catalysed by glycine hydroxymethyltransferase: URS_2302.
2. 5,10-Methylenetetrahydrofolate <=> 5,10-Methenyltetrahydrofolate. 5,10-Methylenetetrahydrofolate + NADP+ <=> 5,10-Methenyltetrahydrofolate + NADPH (R01220, EC 1.5.1.5). Catalysed by methylenetetrahydrofolate dehydrogenase (NADP+) / methenyltetrahydrofolate cyclohydrolase: URS_2143.
3. 5,10-Methenyltetrahydrofolate <=> 10-Formyltetrahydrofolate. 5,10-Methenyltetrahydrofolate + H2O <=> 10-Formyltetrahydrofolate + H+ (R01655, EC 3.5.4.9). Catalysed by methylenetetrahydrofolate dehydrogenase (NADP+) / methenyltetrahydrofolate cyclohydrolase: URS_2143.
4. 10-Formyltetrahydrofolate => Tetrahydrofolate. Reaction R00943.

Further reactions
Demethylmenaquinol => Menaquinol. Demethylmenaquinol + S-Adenosyl-L-methionine <=> Menaquinol + S-Adenosyl-L-homocysteine (R09736, EC 2.1.1.163). Catalysed by demethylmenaquinone methyltransferase / 2-methoxy-6-polyprenyl-1,4-benzoquinol methylase: URS_1433.
Coproporphyrin III => Fe-coproporphyrin III. Fe-coproporphyrin III + 2 H+ <=> Coproporphyrin III + Fe2+ (R11329, EC 4.99.1.9). Catalysed by protoporphyrin/coproporphyrin ferrochelatase: URS_1467.
D-Glucose 1-phosphate => UDP-glucose. UTP + D-Glucose 1-phosphate <=> Diphosphate + UDP-glucose (R00289, EC 2.7.7.9). Catalysed by UTP--glucose-1-phosphate uridylyltransferase: URS_1206.
UDP-glucose => UDP-glucuronate. UDP-glucose + H2O + 2 NAD+ <=> UDP-glucuronate + 2 NADH + 2 H+ (R00286, EC 1.1.1.22). Catalysed by UDPglucose 6-dehydrogenase: URS_1207.
Thiamin monophosphate => Thiamine. Thiamin monophosphate + H2O <=> Thiamine + Orthophosphate (R02135, EC 3.1.3.1). Catalysed by alkaline phosphatase: URS_3432.
GTP => (8S)-3',8-Cyclo-7,8-dihydroguanosine 5'-triphosphate. GTP + S-Adenosyl-L-methionine + Reduced acceptor <=> (8S)-3',8-Cyclo-7,8-dihydroguanosine 5'-triphosphate + 5'-Deoxyadenosine + L-Methionine + Acceptor (R09394, EC 4.1.99.22). Catalysed by GTP 3',8-cyclase: URS_2827.
Precursor Z => Molybdopterin. Precursor Z + 2 Thiocarboxy-[sulfur-carrier protein] <=> Molybdopterin + 2 Sulfur-carrier protein (R09395, EC 2.8.1.12). Catalysed by molybdopterin synthase catalytic subunit: URS_2825.
Adenylated molybdopterin => Molybdoenzyme molybdenum cofactor. Adenylated molybdopterin + Molybdate <=> Molybdoenzyme molybdenum cofactor + AMP + H2O (R09735, EC 2.10.1.1). Catalysed by molybdopterin molybdotransferase: URS_2823.
8-Amino-7-(carboxyamino)nonanoate => Dethiobiotin. 8-Amino-7-(carboxyamino)nonanoate + ATP <=> Dethiobiotin + ADP + Orthophosphate (R12934, EC 6.3.3.3). Catalysed by dethiobiotin synthetase: URS_1691.
Chorismate => 4-Amino-4-deoxychorismate. Chorismate + L-Glutamine <=> 4-Amino-4-deoxychorismate + L-Glutamate (R01716, EC 2.6.1.85). Catalysed by para-aminobenzoate synthetase component I: URS_0222.
4-Amino-4-deoxychorismate => 4-Aminobenzoate. 4-Amino-4-deoxychorismate <=> 4-Aminobenzoate + Pyruvate (R05553, EC 4.1.3.38). Catalysed by 4-amino-4-deoxychorismate lyase: URS_2278.
Phylloquinone => Phylloquinol. Phylloquinone + NADH + H+ <=> Phylloquinol + NAD+ (R03816, EC 1.6.5.2). Catalysed by NAD(P)H dehydrogenase (quinone): URS_0536, URS_1936, URS_2050.
Heme => Heme O. Heme + H2O + trans,trans-Farnesyl diphosphate <=> Heme O + Diphosphate (R07411, EC 2.5.1.141). Catalysed by heme o synthase: URS_2969.
GTP => 7,8-Dihydroneopterin 3'-triphosphate. GTP + H2O <=> 7,8-Dihydroneopterin 3'-triphosphate + Formate (R00424, EC 3.5.4.16). Catalysed by GTP cyclohydrolase IA: URS_2255.
7,8-Dihydroneopterin 3'-triphosphate => 6-Pyruvoyltetrahydropterin. 7,8-Dihydroneopterin 3'-triphosphate <=> 6-Pyruvoyltetrahydropterin + Triphosphate (R04286, EC 4.2.3.12). Catalysed by 6-pyruvoyltetrahydropterin/6-carboxytetrahydropterin synthase: URS_2473.
4-Methyl-5-(2-phosphooxyethyl)thiazole + 4-Amino-5-hydroxymethyl-2-methylpyrimidine diphosphate => Thiamin monophosphate. 4-Amino-5-hydroxymethyl-2-methylpyrimidine diphosphate + 4-Methyl-5-(2-phosphooxyethyl)thiazole <=> Diphosphate + Thiamin monophosphate (R03223, EC 2.5.1.3). Catalysed by thiamine-phosphate pyrophosphorylase: URS_3062.
Menaquinone => Menaquinol. Menaquinone + H+ + NADH <=> Menaquinol + NAD+ (R02964, EC 1.6.5.2). Catalysed by NAD(P)H dehydrogenase (quinone): URS_0536, URS_1936, URS_2050.
NAD+ => NADP+. ATP + NAD+ <=> ADP + NADP+ (R00104, EC 2.7.1.23). Catalysed by NAD+ kinase: URS_2324.
Dihydrofolate <=> Folate. Dihydrofolate + NAD+ <=> Folate + NADH + H+ (R02235, EC 1.5.1.3). Catalysed by dihydrofolate reductase: URS_1558.
Folate => Tetrahydrofolate. Tetrahydrofolate + 2 NAD+ <=> Folate + 2 NADH + 2 H+ (R00937, EC 1.5.1.3). Catalysed by dihydrofolate reductase: URS_1558.
Tetrahydrofolate <=> THF-L-glutamate. ATP + Tetrahydrofolate + L-Glutamate <=> ADP + Orthophosphate + THF-L-glutamate (R00942, EC 6.3.2.17). Catalysed by dihydrofolate synthase / folylpolyglutamate synthase: URS_1604.
Folate => Tetrahydrofolate. Tetrahydrofolate + 2 NADP+ <=> Folate + 2 NADPH + 2 H+ (R00940, EC 1.5.1.3). Catalysed by dihydrofolate reductase: URS_1558.
Dihydrofolate <=> Folate. Dihydrofolate + NADP+ <=> Folate + NADPH + H+ (R02236, EC 1.5.1.3). Catalysed by dihydrofolate reductase: URS_1558.
Thiamine => 5-(2-Hydroxyethyl)-4-methylthiazole + 4-Amino-5-hydroxymethyl-2-methylpyrimidine. Thiamine + H2O <=> 4-Amino-5-hydroxymethyl-2-methylpyrimidine + 5-(2-Hydroxyethyl)-4-methylthiazole + H+ (R02133, EC 3.5.99.2). Catalysed by thiaminase (transcriptional activator TenA): URS_1249.
4-Amino-5-hydroxymethyl-2-methylpyrimidine => 4-Amino-2-methyl-5-(phosphooxymethyl)pyrimidine. ATP + 4-Amino-5-hydroxymethyl-2-methylpyrimidine <=> ADP + 4-Amino-2-methyl-5-(phosphooxymethyl)pyrimidine (R03471, EC 2.7.1.49). Catalysed by hydroxymethylpyrimidine/phosphomethylpyrimidine kinase: URS_1707.
5-(2-Hydroxyethyl)-4-methylthiazole => 4-Methyl-5-(2-phosphooxyethyl)thiazole. ATP + 5-(2-Hydroxyethyl)-4-methylthiazole <=> ADP + 4-Methyl-5-(2-phosphooxyethyl)thiazole (R04448, EC 2.7.1.50). Catalysed by hydroxyethylthiazole kinase: URS_2620.
Enzyme N6-(dihydrolipoyl)lysine <=> Enzyme N6-(lipoyl)lysine. Enzyme N6-(dihydrolipoyl)lysine + NAD+ <=> Enzyme N6-(lipoyl)lysine + NADH + H+ (R07618, EC 1.8.1.4). Catalysed by dihydrolipoyl dehydrogenase: URS_1625, URS_1892.
L-Methionine => S-Adenosyl-L-methionine. Orthophosphate + Diphosphate + S-Adenosyl-L-methionine <=> ATP + L-Methionine + H2O (R00177, EC 2.5.1.6). Catalysed by S-adenosylmethionine synthetase: URS_2606.
Nicotinamide => Nicotinate. Nicotinamide + H2O <=> Nicotinate + Ammonia (R01268, EC 3.5.1.19). Catalysed by nicotinamidase/pyrazinamidase: URS_1031.
Nicotinate => Nicotinate D-ribonucleotide. Nicotinate D-ribonucleotide + Diphosphate + ADP + Orthophosphate <=> Nicotinate + 5-Phospho-alpha-D-ribose 1-diphosphate + ATP + H2O + H+ (R01724, EC 6.3.4.21). Catalysed by nicotinate phosphoribosyltransferase: URS_1008.
Cob(I)alamin => Cobamide coenzyme. ATP + Cob(I)alamin <=> Triphosphate + Cobamide coenzyme (R01492, EC 2.5.1.17). Catalysed by cob(I)alamin adenosyltransferase: URS_1593.
L-Cysteine => [Enzyme]-S-sulfanylcysteine. [Enzyme]-cysteine + L-Cysteine <=> [Enzyme]-S-sulfanylcysteine + L-Alanine (R07460, EC 2.8.1.7). Catalysed by cysteine desulfurase: URS_2661.
7,8-Dihydrobiopterin => Tetrahydrobiopterin. Tetrahydrobiopterin + NADP+ <=> 7,8-Dihydrobiopterin + NADPH + H+ (R11765, EC 1.5.1.3). Catalysed by dihydrofolate reductase: URS_1558.
THF-polyglutamate <=> THF-polyglutamate. ATP + THF-polyglutamate(n) + L-Glutamate <=> ADP + Orthophosphate + THF-polyglutamate(n+1) (R04241, EC 6.3.2.17). Catalysed by dihydrofolate synthase / folylpolyglutamate synthase: URS_1604.

Modules complete in this genome
Tetrahydrofolate biosynthesis, GTP => THF (M00126)
Adenine ribonucleotide biosynthesis, IMP => ADP,ATP (M00049)
Pyrimidine ribonucleotide biosynthesis, UMP => UDP/UTP,CDP/CTP (M00052)
Glutathione biosynthesis, glutamate => glutathione (M00118)
Coenzyme A biosynthesis, pantothenate => CoA (M00120)
Heme biosynthesis, plants and bacteria, glutamate => heme (M00121)
Biotin biosynthesis, pimeloyl-ACP/CoA => biotin (M00123)
Pimeloyl-ACP biosynthesis, BioC-BioH pathway, malonyl-ACP => pimeloyl-ACP (M00572)
Siroheme biosynthesis, glutamyl-tRNA => siroheme (M00846)
Lipoic acid biosynthesis, plants and bacteria, octanoyl-ACP => dihydrolipoyl-E2/H (M00881)
